Lysine degradation in Owenweeksia hongkongensis (strain DSM 17368 / JCM 12287 / NRRL B-23963)
Subsystem of Path2Models BMID000000140844, a genome-scale metabolic model of Owenweeksia hongkongensis (strain DSM 17368 / JCM 12287 / NRRL B-23963). It holds 8 reactions and 14 genes.
The model assigns no subsystems; reactions are grouped by the KEGG pathway of their KEGG reaction, so a group may be only a fragment of its pathway. Arrows are two-way because the pipeline did not curate directions.

1. (S)-3-Hydroxybutanoyl-CoA:NAD+ oxidoreductase, EC 1.1.1.157, 1.1.1.211, 1.1.1.35
   H(+) + NADH(2-) + acetoacetyl-CoA(4-) <-> (S)-3-hydroxybutanoyl-CoA(4-) + NAD(+)  (intracellular)
   Genes: Oweho_1623 or Oweho_0631 or Oweho_2257

2. (S)-3-Hydroxybutanoyl-CoA hydro-lyase, EC 4.2.1.-, 4.2.1.116, 4.2.1.17, 4.2.1.55
   H2O + crotonoyl-CoA(4-) <-> (S)-3-hydroxybutanoyl-CoA(4-)  (intracellular)
   Genes: Oweho_2388 or MetaCyc_GHWV_2231_MONOMER or MetaCyc_GHWV_2258_MONOMER or MetaCyc_GHWV_2387_MONOMER

3. Acetyl-CoA:acetyl-CoA C-acetyltransferase, EC 2.3.1.16, 2.3.1.9
   CoA + acetoacetyl-CoA(4-) <-> 2 acetyl-CoA(4-)  (intracellular)
   Genes: Oweho_1078

4. 2-Oxoadipate:lipoamde 2-oxidoreductase(decarboxylating and acceptor-succinylating), EC 1.2.4.2
   2 H(+) + 2-oxoadipate(2-) + Enzyme N6-(lipoyl)lysine <-> CO(2) + [Dihydrolipoyllysine-residue succinyltransferase] S-glutaryldihydrolipoyllysine  (intracellular)
   Genes: Oweho_2023

5. Glutaryl-CoA:dihydrolipoamide S-succinyltransferase, EC 2.3.1.61
   dihydrolipoylprotein + glutaryl-CoA(5-) <-> CoA + [Dihydrolipoyllysine-residue succinyltransferase] S-glutaryldihydrolipoyllysine  (intracellular)
   Genes: Oweho_0996 or Oweho_2024

6. Glutaryl-CoA:(acceptor) 2,3-oxidoreductase (decarboxylating), EC 1.3.8.6, 1.3.99.7
   CO(2) + crotonoyl-CoA(4-) + a reduced electron-transfer flavoprotein <-> Electron-transferring flavoprotein + glutaryl-CoA(5-)  (intracellular)
   Genes: Oweho_2244 or Oweho_2714

7. L-lysine carboxy-lyase (cadaverine-forming), EC 4.1.1.18
   H(+) + L-lysinium(1+) <-> CO(2) + cadaverine  (intracellular)
   Genes: MetaCyc_GHWV_2529_MONOMER

8. lysine racemase, EC 5.1.1.5, 5.1.1.9
   L-lysinium(1+) <-> D-lysinium(1+)  (intracellular)

Genes: Oweho_1623, Oweho_0631, Oweho_2257, Oweho_1078, Oweho_2023, Oweho_2244, Oweho_2714, Oweho_0996, Oweho_2024, Oweho_2388, MetaCyc_GHWV_2231_MONOMER, MetaCyc_GHWV_2258_MONOMER, MetaCyc_GHWV_2387_MONOMER, MetaCyc_GHWV_2529_MONOMER